One subsystem of MGYG000311580.gff (ParkinsonLab/ChickenGIT_modeling), a genome-scale metabolic model of an organism or community that the file does not name: 10 reactions and 2 genes.

1. 4-Hydroxybenzaldehyde:NADP+ oxidoreductase, EC 1.2.1.7
   H2O + NADP + p-Hydroxybenzaldehyde <=> 2 H+ + NADPH + 4-Hydroxybenzoate  (cytosol)
   Genes: MGYG000311580_24_27289_26024
   KEGG R01294; MetaNetX MNXR106904

2. benzaldehyde:NADP+ oxidoreductase, EC 1.2.1.7
   H2O + NADP + Benzaldehyde <=> 2 H+ + NADPH + Benzoate  (cytosol)
   Genes: MGYG000311580_24_27289_26024
   KEGG R01420; MetaNetX MNXR106982

3. Phenylethylalcohol:NAD+ oxidoreductase, EC 1.1.1.1
   NAD + 2-phenylethanol <=> H+ + NADH + alpha-Tolualdehyde  (cytosol)
   Genes: MGYG000311580_15_29654_27033
   KEGG R02611; MetaNetX MNXR95722

4. 4-Hydroxyphenylethanol:NAD+ oxidoreductase, EC 1.1.1.1
   NAD + Tyrosol <=> H+ + NADH + 4-Hydroxyphenylacetaldehyde  (cytosol)
   Genes: MGYG000311580_15_29654_27033
   KEGG R04304; MetaNetX MNXR108795

5. p-Methylbenzaldehyde:NADP+ oxidoreductase, EC 1.2.1.7
   H2O + NADP + p-Tolualdehyde <=> 2 H+ + NADPH + Toluate  (cytosol)
   Genes: MGYG000311580_24_27289_26024
   KEGG R05289; MetaNetX MNXR109459

6. Benzaldehyde dehydrogenase, EC 1.2.1.7
   H2O + NAD + p-Tolualdehyde <=> 2 H+ + NADH + Toluate  (cytosol)
   Genes: MGYG000311580_24_27289_26024
   MetaNetX MNXR95031

7. rxn03934, EC 1.2.1.7
   H2O + NADP + o-Tolualdehyde <=> 2 H+ + NADPH + o-Toluate  (cytosol)
   Genes: MGYG000311580_24_27289_26024
   KEGG R05663; MetaNetX MNXR109745

8. rxn03935, EC 1.2.1.7
   H2O + NADP + m-Tolualdehyde <=> 2 H+ + NADPH + m-toluate  (cytosol)
   Genes: MGYG000311580_24_27289_26024
   KEGG R05664; MetaNetX MNXR109746

9. Benzaldehyde dehydrogenase, EC 1.2.1.7
   H2O + NAD + m-Tolualdehyde <=> 2 H+ + NADH + m-toluate  (cytosol)
   Genes: MGYG000311580_24_27289_26024
   MetaNetX MNXR94915

10. 3-hydroxybenzaldehyde:NADP+ oxidoreductase, EC 1.2.1.7
   H2O + NADP + 3-Hydroxybenzaldehyde <=> 2 H+ + NADPH + 3-Hydroxybenzoate  (cytosol)
   Genes: MGYG000311580_24_27289_26024
   KEGG R07666; MetaNetX MNXR111261

Subsystem: 2,5-xylenol and 3,5-xylenol degradation